Phycisphaera-mikurensis (paromita98/RECONSTRUCTION-OF-GENOME-SCALE-METABOLIC-MODEL): Rubisco shunt
Organism: Phycisphaera mikurensis
25 reactions and 3 genes.

- 2-Phospho-D-glycerate <-> H2O + Phosphoenolpyruvate in the cytosol. 2-phospho-D-glycerate hydro-lyase (phosphoenolpyruvate-forming) (EC 4.2.1.11), encoded by NC_017080_1_2727049_2725772.
- H+ + ADP + Phosphoenolpyruvate -> Pyruvate + ATP in the cytosol. ATP:pyruvate 2-O-phosphotransferase (EC 2.7.1.40), encoded by NC_017080_1_3046863_3045391.
- H+ + Phosphoenolpyruvate + GDP -> Pyruvate + GTP in the cytosol. GTP:pyruvate 2-O-phosphotransferase (EC 2.7.1.40), encoded by NC_017080_1_3046863_3045391.
- H+ + Phosphoenolpyruvate + CDP -> Pyruvate + CTP in the cytosol. CTP:pyruvate 2-O-phosphotransferase (EC 2.7.1.40), encoded by NC_017080_1_3046863_3045391.
- H+ + UDP + Phosphoenolpyruvate -> Pyruvate + UTP in the cytosol. UTP:pyruvate 2-O-phosphotransferase (EC 2.7.1.40), encoded by NC_017080_1_3046863_3045391.
- H+ + Phosphoenolpyruvate + IDP -> Pyruvate + ITP in the cytosol. ITP:pyruvate 2-O-phosphotransferase (EC 2.7.1.40), encoded by NC_017080_1_3046863_3045391.
- H+ + Phosphoenolpyruvate + dADP -> Pyruvate + dATP in the cytosol. dATP:pyruvate 2-O-phosphotransferase (EC 2.7.1.40), encoded by NC_017080_1_3046863_3045391.
- H+ + Phosphoenolpyruvate + dGDP -> Pyruvate + dGTP in the cytosol. dGTP:pyruvate 2-O-phosphotransferase (EC 2.7.1.40), encoded by NC_017080_1_3046863_3045391.
- H+ + Phosphoenolpyruvate + NDP -> Pyruvate + NTP in the cytosol. NTP:pyruvate O2-phosphotransferase (EC 2.7.1.40), encoded by NC_017080_1_3046863_3045391.
- 2-Phospho-D-glycerate <-> 3-Phosphoglycerate in the cytosol. 2-Phospho-D-glycerate 2,3-phosphomutase (EC 5.4.2.12), encoded by NC_017080_1_1765410_1767032.
- 3-Phospho-D-erythronate <-> H2O + Phosphoenol-4-deoxy-3-tetrulosonate in the cytosol. 3-Phospho-D-erythronate hydro-lyase (EC 4.2.1.11), encoded by NC_017080_1_2727049_2725772.
- L-ribulose-5-phosphate <-> L-Xylulose 5-phosphate in the cytosol. Ribulose Phosphate 3 Epimerase (EC 5.1.3.1), no gene assigned.
- ribose-5-phosphate <-> D-Ribulose5-phosphate in the cytosol. D-ribose-5-phosphate aldose-ketose-isomerase (EC 5.3.1.6), no gene assigned.
- D-Ribulose5-phosphate <-> D-Xylulose5-phosphate in the cytosol. D-Ribulose-5-phosphate 3-epimerase (EC 5.1.3.1), no gene assigned.
- D-fructose-6-phosphate + Glyceraldehyde3-phosphate <-> D-Xylulose5-phosphate + D-Erythrose4-phosphate in the cytosol. D-Fructose 6-phosphate:D-glyceraldehyde-3-phosphate glycolaldehyde transferase (EC 2.2.1.1), no gene assigned.
- Glyceraldehyde3-phosphate + Sedoheptulose7-phosphate <-> ribose-5-phosphate + D-Xylulose5-phosphate in the cytosol. Sedoheptulose-7-phosphate:D-glyceraldehyde-3-phosphate glycolaldehyde transferase (EC 2.2.1.1), no gene assigned.
- ribose-5-phosphate + Aminofructose 6-phosphate <-> Sedoheptulose7-phosphate + Iminoerythrose 4-phosphate in the cytosol. sedoheptulose-7-phosphate:D-glyceraldehyde-3-phosphate glycolaldehydetransferase (EC 2.2.1.1), no gene assigned.
- Glyceraldehyde3-phosphate + Sedoheptulose7-phosphate <-> D-fructose-6-phosphate + D-Erythrose4-phosphate in the cytosol. sedoheptulose-7-phosphate:D-glyceraldehyde-3-phosphate glyceronetransferase (EC 2.2.1.2), no gene assigned.
- Glyceraldehyde3-phosphate + 6-O-phosphonato-beta-D-fructofuranose <-> D-Xylulose5-phosphate + D-Erythrose4-phosphate in the cytosol. beta-D-Fructose 6-phosphate:D-glyceraldehyde-3-phosphate glycolaldehyde transferase (EC 2.2.1.1), no gene assigned.
- TPP + D-Xylulose5-phosphate <-> Glyceraldehyde3-phosphate + 2-(1,2-Dihydroxyethyl)-TPP in the cytosol. D-xylulose-5-phosphate:thiamin diphosphate glycolaldehydetransferase (EC 2.2.1.1), no gene assigned.
- Glyceraldehyde3-phosphate + Sedoheptulose7-phosphate <-> D-Xylulose5-phosphate + alpha-D-Ribose 5-phosphate in the cytosol. Sedoheptulose-7-phosphate:D-glyceraldehyde-3-phosphate glycolaldehyde transferase (EC 2.2.1.1), no gene assigned.
- alpha-D-Ribose 5-phosphate <-> D-Ribulose5-phosphate in the cytosol. D-ribose-5-phosphate aldose-ketose-isomerase (EC 5.3.1.6), no gene assigned.
- Aminofructose 6-phosphate + alpha-D-Ribose 5-phosphate <-> Sedoheptulose7-phosphate + Iminoerythrose 4-phosphate in the cytosol. sedoheptulose-7-phosphate:D-glyceraldehyde-3-phosphate glycolaldehydetransferase (EC 2.2.1.1), no gene assigned.
- TPP + Sedoheptulose7-phosphate <-> ribose-5-phosphate + 2-(1,2-Dihydroxyethyl)-TPP in the cytosol. D-Sedoheptulose-7-phosphate:thiamin diphosphate glycolaldehydetransferase (EC 2.2.1.1), no gene assigned.
- TPP + Sedoheptulose7-phosphate <-> 2-(1,2-Dihydroxyethyl)-TPP + alpha-D-Ribose 5-phosphate in the cytosol. D-Sedoheptulose-7-phosphate:thiamin diphosphate glycolaldehydetransferase (EC 2.2.1.1), no gene assigned.

Genes: NC_017080_1_3046863_3045391, NC_017080_1_2727049_2725772, NC_017080_1_1765410_1767032